AGORA2 Streptococcus pneumoniae CDC3059 06: Plant polysaccharide degradation
Organism: Streptococcus pneumoniae CDC3059 06
8 reactions and 1 gene.

1. a-galactosidase (melibiose) (GALS3), EC 3.2.1.22
   H2O + Melibiose -> D-Galactose + D-glucose  (cytosol)
   Genes: SP305906_RS11240
   MetaNetX MNXR93706

2. a-galactosidase (stachyose) (STYSGH), EC 3.2.1.22
   H2O + Stachyose <-> D-Galactose + Raffinose  (cytosol)
   Genes: SP305906_RS11240
   MetaNetX MNXR35877

3. Raffinose galactohydrolase (RAFGH), EC 3.2.1.22
   H2O + Raffinose -> D-Galactose + Sucrose  (cytosol)
   Genes: SP305906_RS11240
   MetaNetX MNXR32322

4. sucrose hydrolyzing enzyme (SUCR), EC 3.2.1.26
   H2O + Sucrose -> D-Fructose + D-glucose  (cytosol)
   MetaNetX MNXR93687

5. Inulin degradation by beta-2->1-fructanase (INULINASE)
   29 H2O + Chicory inulin -> 29 D-Fructose + D-glucose  (cytosol)

6. Beta-2-1 fructan degradation, extracellular (KESTOASEe), EC 3.2.1.65
   2 H2O + Kestose (2 fru, 1 glc inulin-type fructo-oligosaccharide) -> 2 D-Fructose + D-glucose  (extracellular space)

7. Beta-2-1 fructan degradation, extracellular (KESTOPTASEe), EC 3.2.1.65
   4 H2O + Kestopentaose (4 fru, 1 glc inulin-type fructo-oligosaccharide) -> 4 D-Fructose + D-glucose  (extracellular space)

8. Beta-2-1 fructan degradation, extracellular (KESTOTTRASEe), EC 3.2.1.65
   3 H2O + Kestotetraose (3 fru, 1 glc inulin-type fructo-oligosaccharide) -> 3 D-Fructose + D-glucose  (extracellular space)